De Novo Triacylglycerol Biosynthesis TG(20:0/i-17:0/i-24:0) (SMP0102103, PW103143)

Organism: Mus musculus
Category: Metabolic

Description
A triglyceride (TG, triacylglycerol, TAG, or triacylglyceride) is an ester derived from glycerol and three fatty acids. Triglycerides are the main constituents of body fat in humans and other animals, as well as vegetable fat. They are also present in the blood to enable the bidirectional transference of adipose fat and blood glucose from the liver, and are a major component of human skin oils (Wikipedia). De novo biosynthesis of triglycerides is also known as the phosphatidic acid pathway, and it is mainly associated with the liver and adipose tissue. All membrane-localized enzymes are coloured dark green in the image. First, dihydroxyacetone phosphate (or glycerone phosphate) from glycolysis is used by the cytosolic enzyme glycerol-3-phosphate dehydrogenase [NAD(+)] to synthesize sn-glycerol 3-phosphate. Second, the mitochondrial outer membrane enzyme glycerol-3-phosphate acyltransferase esterifies an acyl-group to the sn-1 position of sn-glycerol 3-phosphate to form 1-acyl-sn-glycerol 3-phosphate (lysophosphatidic acid or LPA). The next three steps are localized to the endoplasmic reticulum membrane. The enzyme 1-acyl-sn-glycerol-3-phosphate acyltransferase converts LPA into phosphatidic acid (1,2-diacyl-sn-glycerol 3-phosphate) by esterifying an acyl-group to the sn-2 position of the glycerol backbone. Next, magnesium-dependent phosphatidate phosphatase catalyzes the conversion of phosphatidic acid into diacylglycerol. Last, the enzyme diacylglycerol O-acyltransferase synthesizes triacylglycerol from diacylglycerol and a fatty acyl-CoA.

Proteins
Diacylglycerol O-acyltransferase 1 (Dgat1, Q9Z2A7); Glycerol-3-phosphate acyltransferase 1, mitochondrial (Gpam, Q61586); Phosphatidate phosphatase LPIN1 (Lpin1, Q91ZP3); 1-acyl-sn-glycerol-3-phosphate acyltransferase beta (Agpat2, Q8K3K7); Glycerol-3-phosphate dehydrogenase [NAD(+)], cytoplasmic (Gpd1, P13707)

Metabolites
Coenzyme A; DG(20:0/i-17:0/0:0); Dihydroxyacetone phosphate; Eicosanoyl-CoA; Glycerol 3-phosphate; Hydrogen Ion; Isoheptadecanoyl-CoA; Isotetracosanoyl-CoA; LPA(20:0/0:0); NAD; NADH; PA(20:0/i-17:0); Phosphate; TG(20:0/i-17:0/i-24:0); Water

Reactions
1. NADH + Dihydroxyacetone phosphate + Hydrogen Ion => NAD + Glycerol 3-phosphate; catalyst: Glycerol-3-phosphate dehydrogenase [NAD(+)], cytoplasmic (Gpd1)
2. Eicosanoyl-CoA + Glycerol 3-phosphate => Coenzyme A + LPA(20:0/0:0); catalyst: Glycerol-3-phosphate acyltransferase 1, mitochondrial (Gpam)
3. Transport: LPA(20:0/0:0) [Mitochondrial Outer Membrane] => LPA(20:0/0:0) [Endoplasmic Reticulum Membrane]
4. LPA(20:0/0:0) + Isoheptadecanoyl-CoA => Coenzyme A + PA(20:0/i-17:0); catalyst: 1-acyl-sn-glycerol-3-phosphate acyltransferase beta (Agpat2)
5. Water + PA(20:0/i-17:0) => DG(20:0/i-17:0/0:0) + Phosphate; catalyst: Phosphatidate phosphatase LPIN1 (Lpin1)
6. Isotetracosanoyl-CoA + DG(20:0/i-17:0/0:0) => Coenzyme A + TG(20:0/i-17:0/i-24:0); catalyst: Diacylglycerol O-acyltransferase 1 (Dgat1)

Linked pathways
Glycolysis via Dihydroxyacetone phosphate